Ascorbate and aldarate metabolism in Sulfurimonas denitrificans (strain ATCC 33889 / DSM 1251)
Subsystem of Path2Models BMID000000141216, a genome-scale metabolic model of Sulfurimonas denitrificans (strain ATCC 33889 / DSM 1251). It holds 1 reaction and 3 genes.
The model assigns no subsystems; reactions are grouped by the KEGG pathway of their KEGG reaction, so a group may be only a fragment of its pathway. Arrows are two-way because the pipeline did not curate directions.

- H2O + UDP-D-glucose(2-) + 2 NAD(+) <=> 3 H(+) + 2 NADH(2-) + UDP-alpha-D-glucuronate(3-) in the intracellular. UDP-glucose:NAD+ 6-oxidoreductase (EC 1.1.1.22), encoded by Suden_1968 or MetaCyc_GH9P_1471_MONOMER or MetaCyc_GH9P_2023_MONOMER.